A KEGG organism pathway
Organism: Pseudomonas sp. MRSN12121 (Prokaryotes > Bacteria > other Gammaproteobacteria > Pseudomonas) (part 1 of 10)
Derived from the reference map by orthology, which does not show that the pathway is active here.

Reaction sequence 1
Step 1: Acetyl-[acyl-carrier protein] + Malonyl-[acyl-carrier protein] <=> Acetoacetyl-[acp]. Acetyl-[acyl-carrier protein] + Malonyl-[acyl-carrier protein] <=> Acetoacetyl-[acp] + CO2 + Acyl-carrier protein (R04355, EC 2.3.1.179, 2.3.1.41). Catalysed by 3-oxoacyl-[acyl-carrier-protein] synthase I: TO66_02260, TO66_08650; 3-oxoacyl-[acyl-carrier-protein] synthase II: TO66_02245, TO66_08975, TO66_11090, TO66_25915.
Step 2: Acetoacetyl-[acp] <=> (3R)-3-Hydroxybutanoyl-[acyl-carrier protein]. (3R)-3-Hydroxybutanoyl-[acyl-carrier protein] + NADP+ <=> Acetoacetyl-[acp] + NADPH + H+ (R04533, EC 1.1.1.100). Catalysed by 3-oxoacyl-[acyl-carrier protein] reductase: TO66_01350, fabG (TO66_02250), fabG (TO66_03370), fabG (TO66_08965), TO66_09490, TO66_15685, TO66_16600, fabG (TO66_24790), TO66_25885.
Step 3: (3R)-3-Hydroxybutanoyl-[acyl-carrier protein] <=> But-2-enoyl-[acyl-carrier protein]. (3R)-3-Hydroxybutanoyl-[acyl-carrier protein] <=> But-2-enoyl-[acyl-carrier protein] + H2O (R04428, EC 4.2.1.59). Catalysed by 3-hydroxyacyl-[acyl-carrier protein] dehydratase / trans-2-decenoyl-[acyl-carrier protein] isomerase: TO66_08655; 3-hydroxyacyl-[acyl-carrier-protein] dehydratase: TO66_05950.
Step 4: But-2-enoyl-[acyl-carrier protein] <=> Butyryl-[acp]. Butyryl-[acp] + NAD+ <=> But-2-enoyl-[acyl-carrier protein] + NADH + H+ (R04429, EC 1.3.1.9). Catalysed by enoyl-[acyl-carrier protein] reductase / trans-2-enoyl-CoA reductase (NAD+): TO66_13430.
Step 5: Butyryl-[acp] + Malonyl-[acyl-carrier protein] <=> 3-Oxohexanoyl-[acp]. Butyryl-[acp] + Malonyl-[acyl-carrier protein] <=> 3-Oxohexanoyl-[acp] + CO2 + Acyl-carrier protein (R04952, EC 2.3.1.179, 2.3.1.41). Catalysed by 3-oxoacyl-[acyl-carrier-protein] synthase I: TO66_02260, TO66_08650; 3-oxoacyl-[acyl-carrier-protein] synthase II: TO66_02245, TO66_08975, TO66_11090, TO66_25915.
Step 6: 3-Oxohexanoyl-[acp] <=> (3R)-3-Hydroxyhexanoyl-[acyl-carrier protein]. (3R)-3-Hydroxyhexanoyl-[acyl-carrier protein] + NADP+ <=> 3-Oxohexanoyl-[acp] + NADPH + H+ (R04953, EC 1.1.1.100). Catalysed by 3-oxoacyl-[acyl-carrier protein] reductase: TO66_01350, fabG, TO66_09490, TO66_15685, TO66_16600, TO66_25885.
Step 7: (3R)-3-Hydroxyhexanoyl-[acyl-carrier protein] <=> trans-Hex-2-enoyl-[acp]. (3R)-3-Hydroxyhexanoyl-[acyl-carrier protein] <=> trans-Hex-2-enoyl-[acp] + H2O (R04954, EC 4.2.1.59). Catalysed by 3-hydroxyacyl-[acyl-carrier protein] dehydratase / trans-2-decenoyl-[acyl-carrier protein] isomerase: TO66_08655; 3-hydroxyacyl-[acyl-carrier-protein] dehydratase: TO66_05950.
Step 8: trans-Hex-2-enoyl-[acp] <=> Hexanoyl-[acp]. Hexanoyl-[acp] + NAD+ <=> trans-Hex-2-enoyl-[acp] + NADH + H+ (R04955, EC 1.3.1.9). Catalysed by enoyl-[acyl-carrier protein] reductase / trans-2-enoyl-CoA reductase (NAD+): TO66_13430.
Step 9: Hexanoyl-[acp] + Malonyl-[acyl-carrier protein] <=> 3-Oxooctanoyl-[acp]. Hexanoyl-[acp] + Malonyl-[acyl-carrier protein] <=> 3-Oxooctanoyl-[acp] + CO2 + Acyl-carrier protein (R04957, EC 2.3.1.179, 2.3.1.41). Catalysed by 3-oxoacyl-[acyl-carrier-protein] synthase I: TO66_02260, TO66_08650; 3-oxoacyl-[acyl-carrier-protein] synthase II: TO66_02245, TO66_08975, TO66_11090, TO66_25915.
Step 10: 3-Oxooctanoyl-[acp] <=> (3R)-3-Hydroxyoctanoyl-[acyl-carrier protein]. (3R)-3-Hydroxyoctanoyl-[acyl-carrier protein] + NADP+ <=> 3-Oxooctanoyl-[acp] + NADPH + H+ (R04536, EC 1.1.1.100). Catalysed by 3-oxoacyl-[acyl-carrier protein] reductase: TO66_01350, fabG, TO66_09490, TO66_15685, TO66_16600, TO66_25885.
Step 11: (3R)-3-Hydroxyoctanoyl-[acyl-carrier protein] <=> trans-Oct-2-enoyl-[acp]. (3R)-3-Hydroxyoctanoyl-[acyl-carrier protein] <=> trans-Oct-2-enoyl-[acp] + H2O (R04537, EC 4.2.1.59). Catalysed by 3-hydroxyacyl-[acyl-carrier protein] dehydratase / trans-2-decenoyl-[acyl-carrier protein] isomerase: TO66_08655; 3-hydroxyacyl-[acyl-carrier-protein] dehydratase: TO66_05950.
Step 12: trans-Oct-2-enoyl-[acp] <=> Octanoyl-[acp]. Octanoyl-[acp] + NAD+ <=> trans-Oct-2-enoyl-[acp] + NADH + H+ (R04958, EC 1.3.1.9). Catalysed by enoyl-[acyl-carrier protein] reductase / trans-2-enoyl-CoA reductase (NAD+): TO66_13430.
Step 13: Octanoyl-[acp] + Malonyl-[acyl-carrier protein] <=> 3-Oxodecanoyl-[acp]. Octanoyl-[acp] + Malonyl-[acyl-carrier protein] <=> 3-Oxodecanoyl-[acp] + CO2 + Acyl-carrier protein (R04960, EC 2.3.1.179, 2.3.1.41). Catalysed by 3-oxoacyl-[acyl-carrier-protein] synthase I: TO66_02260, TO66_08650; 3-oxoacyl-[acyl-carrier-protein] synthase II: TO66_02245, TO66_08975, TO66_11090, TO66_25915.
Step 14: 3-Oxodecanoyl-[acp] <=> (3R)-3-Hydroxydecanoyl-[acyl-carrier protein]. (3R)-3-Hydroxydecanoyl-[acyl-carrier protein] + NADP+ <=> 3-Oxodecanoyl-[acp] + NADPH (R04534, EC 1.1.1.100). Catalysed by 3-oxoacyl-[acyl-carrier protein] reductase: TO66_01350, fabG, TO66_09490, TO66_15685, TO66_16600, TO66_25885.
Step 15: (3R)-3-Hydroxydecanoyl-[acyl-carrier protein] <=> trans-Dec-2-enoyl-[acp]. (3R)-3-Hydroxydecanoyl-[acyl-carrier protein] <=> trans-Dec-2-enoyl-[acp] + H2O (R04535, EC 4.2.1.59). Catalysed by 3-hydroxyacyl-[acyl-carrier protein] dehydratase / trans-2-decenoyl-[acyl-carrier protein] isomerase: TO66_08655; 3-hydroxyacyl-[acyl-carrier-protein] dehydratase: TO66_05950.
Step 16: trans-Dec-2-enoyl-[acp] <=> Decanoyl-[acp]. Decanoyl-[acp] + NAD+ <=> trans-Dec-2-enoyl-[acp] + NADH + H+ (R04961, EC 1.3.1.9). Catalysed by enoyl-[acyl-carrier protein] reductase / trans-2-enoyl-CoA reductase (NAD+): TO66_13430.
Step 17: Decanoyl-[acp] + Malonyl-[acyl-carrier protein] <=> 3-Oxododecanoyl-[acp]. Decanoyl-[acp] + Malonyl-[acyl-carrier protein] <=> 3-Oxododecanoyl-[acp] + CO2 + Acyl-carrier protein (R04963, EC 2.3.1.179, 2.3.1.41). Catalysed by 3-oxoacyl-[acyl-carrier-protein] synthase I: TO66_02260, TO66_08650; 3-oxoacyl-[acyl-carrier-protein] synthase II: TO66_02245, TO66_08975, TO66_11090, TO66_25915.
Step 18: 3-Oxododecanoyl-[acp] <=> (3R)-3-Hydroxydodecanoyl-[acyl-carrier protein]. (3R)-3-Hydroxydodecanoyl-[acyl-carrier protein] + NADP+ <=> 3-Oxododecanoyl-[acp] + NADPH + H+ (R04964, EC 1.1.1.100). Catalysed by 3-oxoacyl-[acyl-carrier protein] reductase: TO66_01350, fabG, TO66_09490, TO66_15685, TO66_16600, TO66_25885.
Step 19: (3R)-3-Hydroxydodecanoyl-[acyl-carrier protein] <=> trans-Dodec-2-enoyl-[acp]. (3R)-3-Hydroxydodecanoyl-[acyl-carrier protein] <=> trans-Dodec-2-enoyl-[acp] + H2O (R04965, EC 4.2.1.59). Catalysed by 3-hydroxyacyl-[acyl-carrier protein] dehydratase / trans-2-decenoyl-[acyl-carrier protein] isomerase: TO66_08655; 3-hydroxyacyl-[acyl-carrier-protein] dehydratase: TO66_05950.
Step 20: trans-Dodec-2-enoyl-[acp] <=> Dodecanoyl-[acyl-carrier protein]. Dodecanoyl-[acyl-carrier protein] + NAD+ <=> trans-Dodec-2-enoyl-[acp] + NADH + H+ (R04724, EC 1.3.1.9). Catalysed by enoyl-[acyl-carrier protein] reductase / trans-2-enoyl-CoA reductase (NAD+): TO66_13430.
Step 21: Dodecanoyl-[acyl-carrier protein] + Malonyl-[acyl-carrier protein] <=> 3-Oxotetradecanoyl-[acp]. Dodecanoyl-[acyl-carrier protein] + Malonyl-[acyl-carrier protein] <=> 3-Oxotetradecanoyl-[acp] + CO2 + Acyl-carrier protein (R04726, EC 2.3.1.179, 2.3.1.41). Catalysed by 3-oxoacyl-[acyl-carrier-protein] synthase I: TO66_02260, TO66_08650; 3-oxoacyl-[acyl-carrier-protein] synthase II: TO66_02245, TO66_08975, TO66_11090, TO66_25915.
Step 22: 3-Oxotetradecanoyl-[acp] <=> (3R)-3-Hydroxytetradecanoyl-[acyl-carrier protein]. (3R)-3-Hydroxytetradecanoyl-[acyl-carrier protein] + NADP+ <=> 3-Oxotetradecanoyl-[acp] + NADPH + H+ (R04566, EC 1.1.1.100). Catalysed by 3-oxoacyl-[acyl-carrier protein] reductase: TO66_01350, fabG, TO66_09490, TO66_15685, TO66_16600, TO66_25885.
Step 23: (3R)-3-Hydroxytetradecanoyl-[acyl-carrier protein] <=> trans-Tetradec-2-enoyl-[acp]. (3R)-3-Hydroxytetradecanoyl-[acyl-carrier protein] <=> trans-Tetradec-2-enoyl-[acp] + H2O (R04568, EC 4.2.1.59). Catalysed by 3-hydroxyacyl-[acyl-carrier protein] dehydratase / trans-2-decenoyl-[acyl-carrier protein] isomerase: TO66_08655; 3-hydroxyacyl-[acyl-carrier-protein] dehydratase: TO66_05950.
Step 24: trans-Tetradec-2-enoyl-[acp] <=> Tetradecanoyl-[acp]. Tetradecanoyl-[acp] + NAD+ <=> trans-Tetradec-2-enoyl-[acp] + NADH + H+ (R04966, EC 1.3.1.9). Catalysed by enoyl-[acyl-carrier protein] reductase / trans-2-enoyl-CoA reductase (NAD+): TO66_13430.
Step 25: Tetradecanoyl-[acp] + Malonyl-[acyl-carrier protein] <=> 3-Oxohexadecanoyl-[acp]. Tetradecanoyl-[acp] + Malonyl-[acyl-carrier protein] <=> 3-Oxohexadecanoyl-[acp] + CO2 + Acyl-carrier protein (R04968, EC 2.3.1.179, 2.3.1.41). Catalysed by 3-oxoacyl-[acyl-carrier-protein] synthase I: TO66_02260, TO66_08650; 3-oxoacyl-[acyl-carrier-protein] synthase II: TO66_02245, TO66_08975, TO66_11090, TO66_25915.
Step 26: 3-Oxohexadecanoyl-[acp] <=> (3R)-3-Hydroxypalmitoyl-[acyl-carrier protein]. (3R)-3-Hydroxypalmitoyl-[acyl-carrier protein] + NADP+ <=> 3-Oxohexadecanoyl-[acp] + NADPH + H+ (R04543, EC 1.1.1.100). Catalysed by 3-oxoacyl-[acyl-carrier protein] reductase: TO66_01350, fabG, TO66_09490, TO66_15685, TO66_16600, TO66_25885.
Step 27: (3R)-3-Hydroxypalmitoyl-[acyl-carrier protein] <=> trans-Hexadec-2-enoyl-[acp]. (3R)-3-Hydroxypalmitoyl-[acyl-carrier protein] <=> trans-Hexadec-2-enoyl-[acp] + H2O (R04544, EC 4.2.1.59). Catalysed by 3-hydroxyacyl-[acyl-carrier protein] dehydratase / trans-2-decenoyl-[acyl-carrier protein] isomerase: TO66_08655; 3-hydroxyacyl-[acyl-carrier-protein] dehydratase: TO66_05950.
Step 28: trans-Hexadec-2-enoyl-[acp] <=> Hexadecanoyl-[acp]. Hexadecanoyl-[acp] + NAD+ <=> trans-Hexadec-2-enoyl-[acp] + NADH + H+ (R04969, EC 1.3.1.9). Catalysed by enoyl-[acyl-carrier protein] reductase / trans-2-enoyl-CoA reductase (NAD+): TO66_13430.

Reaction sequence 2 (genes listed for only part of it)
Step 1: Palmitoyl-CoA <=> trans-Hexadec-2-enoyl-CoA. Palmitoyl-CoA + FAD <=> trans-Hexadec-2-enoyl-CoA + FADH2 (R01279, EC 1.3.8.7, 1.3.8.8, 1.3.99.-). Catalysed by acyl-CoA dehydrogenase: TO66_09775, TO66_12945, TO66_13275, TO66_20385; long-chain-acyl-CoA dehydrogenase: TO66_25825; acyl-CoA dehydrogenase: fadE (TO66_08835).
Step 2: trans-Hexadec-2-enoyl-CoA <=> (S)-3-Hydroxyhexadecanoyl-CoA. (S)-3-Hydroxyhexadecanoyl-CoA <=> trans-Hexadec-2-enoyl-CoA + H2O (R04738, EC 4.2.1.17). Catalysed by enoyl-CoA hydratase: TO66_01850, TO66_14700, TO66_14980; 3-hydroxyacyl-CoA dehydrogenase / enoyl-CoA hydratase / 3-hydroxybutyryl-CoA epimerase: TO66_09215; 3-hydroxyacyl-CoA dehydrogenase / enoyl-CoA hydratase / 3-hydroxybutyryl-CoA epimerase / enoyl-CoA isomerase: fadB (TO66_09930).
Step 3: (S)-3-Hydroxyhexadecanoyl-CoA <=> 3-Oxopalmitoyl-CoA. (S)-3-Hydroxyhexadecanoyl-CoA + NAD+ <=> 3-Oxopalmitoyl-CoA + NADH + H+ (R04737, EC 1.1.1.35). Catalysed by 3-hydroxyacyl-CoA dehydrogenase / enoyl-CoA hydratase / 3-hydroxybutyryl-CoA epimerase: TO66_09215; 3-hydroxyacyl-CoA dehydrogenase / enoyl-CoA hydratase / 3-hydroxybutyryl-CoA epimerase / enoyl-CoA isomerase: fadB.
Step 4: 3-Oxopalmitoyl-CoA <=> Tetradecanoyl-CoA + Acetyl-CoA. Tetradecanoyl-CoA + Acetyl-CoA <=> CoA + 3-Oxopalmitoyl-CoA (R03991, EC 2.3.1.16). Catalysed by acetyl-CoA acyltransferase: fadA (TO66_09935), TO66_22680.
Step 5: Tetradecanoyl-CoA <=> trans-Tetradec-2-enoyl-CoA. Tetradecanoyl-CoA + FAD <=> trans-Tetradec-2-enoyl-CoA + FADH2 (R03990, EC 1.3.8.7, 1.3.8.8, 1.3.99.-). Catalysed by acyl-CoA dehydrogenase: TO66_09775, TO66_12945, TO66_13275, TO66_20385; long-chain-acyl-CoA dehydrogenase: TO66_25825; acyl-CoA dehydrogenase: fadE.
Step 6: trans-Tetradec-2-enoyl-CoA <=> (S)-3-Hydroxytetradecanoyl-CoA. (S)-3-Hydroxytetradecanoyl-CoA <=> trans-Tetradec-2-enoyl-CoA + H2O (R04740, EC 4.2.1.17). Catalysed by enoyl-CoA hydratase: TO66_01850, TO66_14700, TO66_14980; 3-hydroxyacyl-CoA dehydrogenase / enoyl-CoA hydratase / 3-hydroxybutyryl-CoA epimerase: TO66_09215; 3-hydroxyacyl-CoA dehydrogenase / enoyl-CoA hydratase / 3-hydroxybutyryl-CoA epimerase / enoyl-CoA isomerase: fadB.
Step 7: (S)-3-Hydroxytetradecanoyl-CoA <=> 3-Oxotetradecanoyl-CoA. (S)-3-Hydroxytetradecanoyl-CoA + NAD+ <=> 3-Oxotetradecanoyl-CoA + NADH (R04739, EC 1.1.1.35). Catalysed by 3-hydroxyacyl-CoA dehydrogenase / enoyl-CoA hydratase / 3-hydroxybutyryl-CoA epimerase: TO66_09215; 3-hydroxyacyl-CoA dehydrogenase / enoyl-CoA hydratase / 3-hydroxybutyryl-CoA epimerase / enoyl-CoA isomerase: fadB.
Step 8: 3-Oxotetradecanoyl-CoA <=> Lauroyl-CoA + Acetyl-CoA. Lauroyl-CoA + Acetyl-CoA <=> CoA + 3-Oxotetradecanoyl-CoA (R03858, EC 2.3.1.16). Catalysed by acetyl-CoA acyltransferase: fadA, TO66_22680.
Step 9: Lauroyl-CoA <=> 2-trans-Dodecenoyl-CoA. Lauroyl-CoA + FAD <=> 2-trans-Dodecenoyl-CoA + FADH2 (R03857, EC 1.3.8.7, 1.3.8.8, 1.3.99.-). Catalysed by acyl-CoA dehydrogenase: TO66_09775, TO66_12945, TO66_13275, TO66_20385; long-chain-acyl-CoA dehydrogenase: TO66_25825; acyl-CoA dehydrogenase: fadE.
Step 10: 2-trans-Dodecenoyl-CoA <=> (S)-3-Hydroxydodecanoyl-CoA. (S)-3-Hydroxydodecanoyl-CoA <=> 2-trans-Dodecenoyl-CoA + H2O (R04170, EC 4.2.1.17). Catalysed by enoyl-CoA hydratase: TO66_01850, TO66_14700, TO66_14980; 3-hydroxyacyl-CoA dehydrogenase / enoyl-CoA hydratase / 3-hydroxybutyryl-CoA epimerase: TO66_09215; 3-hydroxyacyl-CoA dehydrogenase / enoyl-CoA hydratase / 3-hydroxybutyryl-CoA epimerase / enoyl-CoA isomerase: fadB.
Step 11: (S)-3-Hydroxydodecanoyl-CoA <=> 3-Oxododecanoyl-CoA. (S)-3-Hydroxydodecanoyl-CoA + NAD+ <=> 3-Oxododecanoyl-CoA + NADH + H+ (R04741, EC 1.1.1.35). Catalysed by 3-hydroxyacyl-CoA dehydrogenase / enoyl-CoA hydratase / 3-hydroxybutyryl-CoA epimerase: TO66_09215; 3-hydroxyacyl-CoA dehydrogenase / enoyl-CoA hydratase / 3-hydroxybutyryl-CoA epimerase / enoyl-CoA isomerase: fadB.
Step 12: 3-Oxododecanoyl-CoA <=> Decanoyl-CoA + Acetyl-CoA. Decanoyl-CoA + Acetyl-CoA <=> CoA + 3-Oxododecanoyl-CoA (R04742, EC 2.3.1.16). Catalysed by acetyl-CoA acyltransferase: fadA, TO66_22680.
Step 13: Decanoyl-CoA <=> trans-Dec-2-enoyl-CoA. Decanoyl-CoA + FAD <=> trans-Dec-2-enoyl-CoA + FADH2 (R04754, EC 1.3.8.7, 1.3.8.8, 1.3.99.-). Catalysed by acyl-CoA dehydrogenase: TO66_09775, TO66_12945, TO66_13275, TO66_20385; long-chain-acyl-CoA dehydrogenase: TO66_25825; acyl-CoA dehydrogenase: fadE.
Step 14: trans-Dec-2-enoyl-CoA <=> (S)-Hydroxydecanoyl-CoA. (S)-Hydroxydecanoyl-CoA <=> trans-Dec-2-enoyl-CoA + H2O (R04744, EC 4.2.1.17). Catalysed by enoyl-CoA hydratase: TO66_01850, TO66_14700, TO66_14980; 3-hydroxyacyl-CoA dehydrogenase / enoyl-CoA hydratase / 3-hydroxybutyryl-CoA epimerase: TO66_09215; 3-hydroxyacyl-CoA dehydrogenase / enoyl-CoA hydratase / 3-hydroxybutyryl-CoA epimerase / enoyl-CoA isomerase: fadB.
Step 15: (S)-Hydroxydecanoyl-CoA <=> 3-Oxodecanoyl-CoA. Reaction R04743. No gene is listed for this step.
Step 16: 3-Oxodecanoyl-CoA <=> Octanoyl-CoA + Acetyl-CoA. Octanoyl-CoA + Acetyl-CoA <=> CoA + 3-Oxodecanoyl-CoA (R03778, EC 2.3.1.16). Catalysed by acetyl-CoA acyltransferase: fadA, TO66_22680.
Step 17: Octanoyl-CoA <=> trans-Oct-2-enoyl-CoA. Octanoyl-CoA + FAD <=> trans-Oct-2-enoyl-CoA + FADH2 (R03777, EC 1.3.8.7, 1.3.8.8, 1.3.99.-). Catalysed by acyl-CoA dehydrogenase: TO66_09775, TO66_12945, TO66_13275, TO66_20385; long-chain-acyl-CoA dehydrogenase: TO66_25825; acyl-CoA dehydrogenase: fadE.
Step 18: trans-Oct-2-enoyl-CoA <=> (S)-3-Hydroxyoctanoyl-CoA. (S)-3-Hydroxyoctanoyl-CoA <=> trans-Oct-2-enoyl-CoA + H2O (R04746, EC 4.2.1.17). Catalysed by enoyl-CoA hydratase: TO66_01850, TO66_14700, TO66_14980; 3-hydroxyacyl-CoA dehydrogenase / enoyl-CoA hydratase / 3-hydroxybutyryl-CoA epimerase: TO66_09215; 3-hydroxyacyl-CoA dehydrogenase / enoyl-CoA hydratase / 3-hydroxybutyryl-CoA epimerase / enoyl-CoA isomerase: fadB.
Step 19: (S)-3-Hydroxyoctanoyl-CoA <=> 3-Oxooctanoyl-CoA. (S)-3-Hydroxyoctanoyl-CoA + NAD+ <=> 3-Oxooctanoyl-CoA + NADH + H+ (R04745, EC 1.1.1.35). Catalysed by 3-hydroxyacyl-CoA dehydrogenase / enoyl-CoA hydratase / 3-hydroxybutyryl-CoA epimerase: TO66_09215; 3-hydroxyacyl-CoA dehydrogenase / enoyl-CoA hydratase / 3-hydroxybutyryl-CoA epimerase / enoyl-CoA isomerase: fadB.
Step 20: 3-Oxooctanoyl-CoA <=> Hexanoyl-CoA + Acetyl-CoA. Hexanoyl-CoA + Acetyl-CoA <=> CoA + 3-Oxooctanoyl-CoA (R04747, EC 2.3.1.16). Catalysed by acetyl-CoA acyltransferase: fadA, TO66_22680.
Step 21: Hexanoyl-CoA <=> trans-Hex-2-enoyl-CoA. Hexanoyl-CoA + FAD <=> trans-Hex-2-enoyl-CoA + FADH2 (R04751, EC 1.3.8.1, 1.3.8.7, 1.3.8.8, 1.3.99.-). Catalysed by butyryl-CoA dehydrogenase: TO66_14975; acyl-CoA dehydrogenase: TO66_09775, TO66_12945, TO66_13275, TO66_20385; long-chain-acyl-CoA dehydrogenase: TO66_25825; acyl-CoA dehydrogenase: fadE.
Step 22: trans-Hex-2-enoyl-CoA <=> (S)-Hydroxyhexanoyl-CoA. (S)-Hydroxyhexanoyl-CoA <=> trans-Hex-2-enoyl-CoA + H2O (R04749, EC 4.2.1.17). Catalysed by enoyl-CoA hydratase: TO66_01850, TO66_14700, TO66_14980; 3-hydroxyacyl-CoA dehydrogenase / enoyl-CoA hydratase / 3-hydroxybutyryl-CoA epimerase: TO66_09215; 3-hydroxyacyl-CoA dehydrogenase / enoyl-CoA hydratase / 3-hydroxybutyryl-CoA epimerase / enoyl-CoA isomerase: fadB.
Step 23: (S)-Hydroxyhexanoyl-CoA <=> 3-Oxohexanoyl-CoA. (S)-Hydroxyhexanoyl-CoA + NAD+ <=> 3-Oxohexanoyl-CoA + NADH + H+ (R04748, EC 1.1.1.35). Catalysed by 3-hydroxyacyl-CoA dehydrogenase / enoyl-CoA hydratase / 3-hydroxybutyryl-CoA epimerase: TO66_09215; 3-hydroxyacyl-CoA dehydrogenase / enoyl-CoA hydratase / 3-hydroxybutyryl-CoA epimerase / enoyl-CoA isomerase: fadB.
Step 24: 3-Oxohexanoyl-CoA <=> Butanoyl-CoA + Acetyl-CoA. Acetyl-CoA + Butanoyl-CoA <=> CoA + 3-Oxohexanoyl-CoA (R01177, EC 2.3.1.16, 2.3.1.9). Catalysed by acetyl-CoA C-acetyltransferase: TO66_03375, TO66_09210, TO66_11545, TO66_14970, TO66_15630, TO66_18475, TO66_26795; acetyl-CoA acyltransferase: fadA, TO66_22680.
Step 25: Butanoyl-CoA <=> Crotonoyl-CoA. Butanoyl-CoA + FAD <=> FADH2 + Crotonoyl-CoA (R01175, EC 1.3.8.1, 1.3.8.7, 1.3.99.-). Catalysed by butyryl-CoA dehydrogenase: TO66_14975; acyl-CoA dehydrogenase: TO66_09775, TO66_12945, TO66_13275, TO66_20385; acyl-CoA dehydrogenase: fadE.
Step 26: Crotonoyl-CoA <=> (S)-3-Hydroxybutanoyl-CoA. (S)-3-Hydroxybutanoyl-CoA <=> Crotonoyl-CoA + H2O (R03026, EC 4.2.1.17). Catalysed by enoyl-CoA hydratase: TO66_01850, TO66_14700, TO66_14980; 3-hydroxyacyl-CoA dehydrogenase / enoyl-CoA hydratase / 3-hydroxybutyryl-CoA epimerase: TO66_09215; 3-hydroxyacyl-CoA dehydrogenase / enoyl-CoA hydratase / 3-hydroxybutyryl-CoA epimerase / enoyl-CoA isomerase: fadB.
Step 27: (S)-3-Hydroxybutanoyl-CoA <=> Acetoacetyl-CoA. (S)-3-Hydroxybutanoyl-CoA + NAD+ <=> Acetoacetyl-CoA + NADH + H+ (R01975, EC 1.1.1.35). Catalysed by 3-hydroxyacyl-CoA dehydrogenase / enoyl-CoA hydratase / 3-hydroxybutyryl-CoA epimerase: TO66_09215; 3-hydroxyacyl-CoA dehydrogenase / enoyl-CoA hydratase / 3-hydroxybutyryl-CoA epimerase / enoyl-CoA isomerase: fadB.
Step 28: Acetoacetyl-CoA <=> Acetyl-CoA. 2 Acetyl-CoA <=> CoA + Acetoacetyl-CoA (R00238, EC 2.3.1.16, 2.3.1.9). Catalysed by acetyl-CoA C-acetyltransferase: TO66_03375, TO66_09210, TO66_11545, TO66_14970, TO66_15630, TO66_18475, TO66_26795; acetyl-CoA acyltransferase: fadA, TO66_22680.

Reaction sequence 3
Step 1: Acetyl-CoA + Oxaloacetate <=> Citrate. Citrate + CoA <=> Acetyl-CoA + H2O + Oxaloacetate (R00351, EC 2.3.3.1, 2.3.3.5). Catalysed by citrate synthase: gltA (TO66_08525); 2-methylcitrate synthase: TO66_09550.
Step 2: Citrate <=> Isocitrate. Citrate <=> cis-Aconitate + H2O (R01325, EC 4.2.1.3). Catalysed by aconitate hydratase 2 / 2-methylisocitrate dehydratase: TO66_12885; aconitate hydratase A / 2-methylisocitrate dehydratase: TO66_09875. Then: Isocitrate <=> cis-Aconitate + H2O (R01900, EC 4.2.1.3). Catalysed by aconitate hydratase 2 / 2-methylisocitrate dehydratase: TO66_12885; aconitate hydratase A / 2-methylisocitrate dehydratase: TO66_09875. Alternatively: Citrate <=> Isocitrate (R01324, EC 4.2.1.3). Catalysed by aconitate hydratase 2 / 2-methylisocitrate dehydratase: TO66_12885; aconitate hydratase A / 2-methylisocitrate dehydratase: TO66_09875.
Step 3: Isocitrate <=> 2-Oxoglutarate. Isocitrate + NADP+ <=> Oxalosuccinate + NADPH + H+ (R01899, EC 1.1.1.42). Catalysed by isocitrate dehydrogenase: TO66_20155, TO66_20160. Then: Oxalosuccinate <=> 2-Oxoglutarate + CO2 (R00268, EC 1.1.1.42). Catalysed by isocitrate dehydrogenase: TO66_20155, TO66_20160. Alternatively: Isocitrate + NADP+ <=> 2-Oxoglutarate + CO2 + NADPH + H+ (R00267, EC 1.1.1.42). Catalysed by isocitrate dehydrogenase: TO66_20155, TO66_20160.
Step 4: 2-Oxoglutarate + Enzyme N6-(lipoyl)lysine => [Dihydrolipoyllysine-residue succinyltransferase] S-succinyldihydrolipoyllysine. 2-Oxoglutarate + Thiamin diphosphate <=> 3-Carboxy-1-hydroxypropyl-ThPP + CO2 (R00621, EC 1.2.4.2). Catalysed by 2-oxoglutarate dehydrogenase E1 component: TO66_08550. Then: 3-Carboxy-1-hydroxypropyl-ThPP + Enzyme N6-(lipoyl)lysine <=> [Dihydrolipoyllysine-residue succinyltransferase] S-succinyldihydrolipoyllysine + Thiamin diphosphate (R03316, EC 1.2.4.2). Catalysed by 2-oxoglutarate dehydrogenase E1 component: TO66_08550. Alternatively: 2-Oxoglutarate + Enzyme N6-(lipoyl)lysine <=> [Dihydrolipoyllysine-residue succinyltransferase] S-succinyldihydrolipoyllysine + CO2 (R01700, EC 1.2.4.2). Catalysed by 2-oxoglutarate dehydrogenase E1 component: TO66_08550.
Step 5: [Dihydrolipoyllysine-residue succinyltransferase] S-succinyldihydrolipoyllysine => Succinyl-CoA + Enzyme N6-(dihydrolipoyl)lysine. Succinyl-CoA + Enzyme N6-(dihydrolipoyl)lysine <=> CoA + [Dihydrolipoyllysine-residue succinyltransferase] S-succinyldihydrolipoyllysine (R02570, EC 2.3.1.61). Catalysed by 2-oxoglutarate dehydrogenase E2 component (dihydrolipoamide succinyltransferase): TO66_08555.
Step 6: Enzyme N6-(dihydrolipoyl)lysine <=> Enzyme N6-(lipoyl)lysine. Enzyme N6-(dihydrolipoyl)lysine + NAD+ <=> Enzyme N6-(lipoyl)lysine + NADH + H+ (R07618, EC 1.8.1.4). Catalysed by dihydrolipoyl dehydrogenase: TO66_08560, TO66_12325, TO66_31455.
Step 7: Succinyl-CoA <=> Succinate. ATP + Succinate + CoA <=> ADP + Orthophosphate + Succinyl-CoA (R00405, EC 6.2.1.5). Catalysed by succinyl-CoA synthetase alpha subunit: TO66_08570; succinyl-CoA synthetase beta subunit: sucC (TO66_08565). Alternatively: Succinyl-CoA + Acetate <=> Acetyl-CoA + Succinate (R10343, EC 2.8.3.18). Catalysed by succinyl-CoA:acetate CoA-transferase: TO66_00560.
Step 8: Succinate <=> Fumarate. Quinone + Succinate <=> Hydroquinone + Fumarate (R02164, EC 1.3.5.1). Catalysed by succinate dehydrogenase flavoprotein subunit: sdhA (TO66_08540); succinate dehydrogenase iron-sulfur subunit: sdhB (TO66_08545); succinate dehydrogenase cytochrome b subunit: TO66_08530; succinate dehydrogenase membrane anchor subunit: TO66_08535.
Step 9: Fumarate <=> (S)-Malate. (S)-Malate <=> Fumarate + H2O (R01082, EC 4.2.1.2). Catalysed by fumarate hydratase, class I: TO66_24575; fumarate hydratase, class II: aspA (TO66_04665), TO66_22670.
Step 10: (S)-Malate <=> Oxaloacetate. (S)-Malate + Quinone <=> Oxaloacetate + Hydroquinone (R00361, EC 1.1.5.4). Catalysed by malate dehydrogenase (quinone): TO66_26055.

Reaction sequence 4 (genes listed for only part of it)
Step 1: GTP <=> Formamidopyrimidine nucleoside triphosphate. GTP + H2O <=> Formamidopyrimidine nucleoside triphosphate (R00428, EC 3.5.4.16). Catalysed by GTP cyclohydrolase IA: TO66_04860, TO66_22805; GTP cyclohydrolase IB: TO66_31350.
Step 2: Formamidopyrimidine nucleoside triphosphate <=> 2,5-Diaminopyrimidine nucleoside triphosphate. Formamidopyrimidine nucleoside triphosphate + H2O <=> 2,5-Diaminopyrimidine nucleoside triphosphate + Formate (R05046, EC 3.5.4.16). Catalysed by GTP cyclohydrolase IA: TO66_04860, TO66_22805; GTP cyclohydrolase IB: TO66_31350.
Step 3: 2,5-Diaminopyrimidine nucleoside triphosphate <=> 2,5-Diamino-6-(5'-triphosphoryl-3',4'-trihydroxy-2'-oxopentyl)-amino-4-oxopyrimidine (R05048, EC 3.5.4.16). Catalysed by GTP cyclohydrolase IA: TO66_04860, TO66_22805; GTP cyclohydrolase IB: TO66_31350.
Step 4: 2,5-Diamino-6-(5'-triphosphoryl-3',4'-trihydroxy-2'-oxopentyl)-amino-4-oxopyrimidine <=> 7,8-Dihydroneopterin 3'-triphosphate. 7,8-Dihydroneopterin 3'-triphosphate + H2O <=> 2,5-Diamino-6-(5'-triphosphoryl-3',4'-trihydroxy-2'-oxopentyl)-amino-4-oxopyrimidine (R04639, EC 3.5.4.16). Catalysed by GTP cyclohydrolase IA: TO66_04860, TO66_22805; GTP cyclohydrolase IB: TO66_31350.
Step 5: 7,8-Dihydroneopterin 3'-triphosphate <=> Dihydroneopterin phosphate. Reaction R04638. No gene is listed for this step.
Step 6: Dihydroneopterin phosphate <=> 7,8-Dihydroneopterin. Reaction R04621. No gene is listed for this step.
* Alternative to steps 5-6: 7,8-Dihydroneopterin 3'-triphosphate <=> 7,8-Dihydroneopterin. 7,8-Dihydroneopterin 3'-triphosphate + 3 H2O <=> 7,8-Dihydroneopterin + 3 Orthophosphate (R04620, EC 3.1.3.1). Catalysed by alkaline phosphatase D: TO66_04400, TO66_15575.
Step 7: 7,8-Dihydroneopterin <=> 6-(Hydroxymethyl)-7,8-dihydropterin. 7,8-Dihydroneopterin <=> Glycolaldehyde + 6-(Hydroxymethyl)-7,8-dihydropterin (R03504, EC 4.1.2.25). Catalysed by 7,8-dihydroneopterin aldolase/epimerase/oxygenase: TO66_28495.
Step 8: 6-(Hydroxymethyl)-7,8-dihydropterin <=> 6-Hydroxymethyl-7,8-dihydropterin diphosphate. ATP + 6-(Hydroxymethyl)-7,8-dihydropterin <=> AMP + 6-Hydroxymethyl-7,8-dihydropterin diphosphate (R03503, EC 2.7.6.3). Catalysed by 2-amino-4-hydroxy-6-hydroxymethyldihydropteridine diphosphokinase: TO66_26765, TO66_28490.
Step 9: From the product of step 7: 6-(Hydroxymethyl)-7,8-dihydropterin <=> Dihydropteroate. 6-(Hydroxymethyl)-7,8-dihydropterin + 4-Aminobenzoate <=> Dihydropteroate + H2O (R03066, EC 2.5.1.15). Catalysed by dihydropteroate synthase: folP (TO66_04230); dihydropteroate synthase type 1: TO66_31810.
Step 10: From the product of step 8: 6-Hydroxymethyl-7,8-dihydropterin diphosphate <=> Dihydropteroate. 6-Hydroxymethyl-7,8-dihydropterin diphosphate + 4-Aminobenzoate <=> Diphosphate + Dihydropteroate (R03067, EC 2.5.1.15). Catalysed by dihydropteroate synthase: folP; dihydropteroate synthase type 1: TO66_31810.
Step 11: Dihydropteroate <=> Dihydrofolate. ATP + Dihydropteroate + L-Glutamate <=> ADP + Orthophosphate + Dihydrofolate (R02237, EC 6.3.2.12, 6.3.2.17). Catalysed by dihydrofolate synthase / folylpolyglutamate synthase: TO66_10550.
Step 12: Dihydrofolate <=> Tetrahydrofolate. Tetrahydrofolate + NAD+ <=> Dihydrofolate + NADH + H+ (R00936, EC 1.5.1.3). Catalysed by dihydrofolate reductase: TO66_29725; dihydromonapterin reductase / dihydrofolate reductase: TO66_04865. Alternatively: Tetrahydrofolate + NADP+ <=> Dihydrofolate + NADPH + H+ (R00939, EC 1.5.1.3). Catalysed by dihydrofolate reductase: TO66_29725; dihydromonapterin reductase / dihydrofolate reductase: TO66_04865.

Reaction sequence 5
Step 1: 5-Phospho-alpha-D-ribose 1-diphosphate + L-Glutamine <=> 5-Phosphoribosylamine. 5-Phosphoribosylamine + Diphosphate + L-Glutamate <=> L-Glutamine + 5-Phospho-alpha-D-ribose 1-diphosphate + H2O (R01072, EC 2.4.2.14). Catalysed by amidophosphoribosyltransferase: TO66_10565.
Step 2: 5-Phosphoribosylamine <=> 5'-Phosphoribosylglycinamide. ATP + 5-Phosphoribosylamine + Glycine <=> ADP + Orthophosphate + 5'-Phosphoribosylglycinamide (R04144, EC 6.3.4.13). Catalysed by phosphoribosylamine---glycine ligase: TO66_03175.
Step 3: 5'-Phosphoribosylglycinamide <=> 5'-Phosphoribosyl-N-formylglycinamide. 10-Formyltetrahydrofolate + 5'-Phosphoribosylglycinamide <=> Tetrahydrofolate + 5'-Phosphoribosyl-N-formylglycinamide (R04325, EC 2.1.2.2). Catalysed by phosphoribosylglycinamide formyltransferase 1: TO66_23210. Alternatively: Formate + ATP + 5'-Phosphoribosylglycinamide <=> ADP + Orthophosphate + 5'-Phosphoribosyl-N-formylglycinamide (R06974, EC 6.3.1.21). Catalysed by phosphoribosylglycinamide formyltransferase 2: purT (TO66_05485).
Step 4: 5'-Phosphoribosyl-N-formylglycinamide <=> 2-(Formamido)-N1-(5'-phosphoribosyl)acetamidine. ATP + 5'-Phosphoribosyl-N-formylglycinamide + L-Glutamine + H2O <=> ADP + Orthophosphate + 2-(Formamido)-N1-(5'-phosphoribosyl)acetamidine + L-Glutamate (R04463, EC 6.3.5.3). Catalysed by phosphoribosylformylglycinamidine synthase: TO66_05420.
Step 5: 2-(Formamido)-N1-(5'-phosphoribosyl)acetamidine <=> Aminoimidazole ribotide. ATP + 2-(Formamido)-N1-(5'-phosphoribosyl)acetamidine <=> ADP + Orthophosphate + Aminoimidazole ribotide (R04208, EC 6.3.3.1). Catalysed by phosphoribosylformylglycinamidine cyclo-ligase: TO66_23205.
Step 6: Aminoimidazole ribotide <=> 5-Carboxyamino-1-(5-phospho-D-ribosyl)imidazole. ATP + Aminoimidazole ribotide + HCO3- <=> ADP + Orthophosphate + 5-Carboxyamino-1-(5-phospho-D-ribosyl)imidazole (R07404, EC 6.3.4.18). Catalysed by 5-(carboxyamino)imidazole ribonucleotide synthase: TO66_31155.
Step 7: 5-Carboxyamino-1-(5-phospho-D-ribosyl)imidazole <=> 1-(5-Phospho-D-ribosyl)-5-amino-4-imidazolecarboxylate (R07405, EC 5.4.99.18). Catalysed by 5-(carboxyamino)imidazole ribonucleotide mutase: TO66_31160.
Step 8: 1-(5-Phospho-D-ribosyl)-5-amino-4-imidazolecarboxylate <=> 1-(5'-Phosphoribosyl)-5-amino-4-(N-succinocarboxamide)-imidazole. ATP + 1-(5-Phospho-D-ribosyl)-5-amino-4-imidazolecarboxylate + L-Aspartate <=> ADP + Orthophosphate + 1-(5'-Phosphoribosyl)-5-amino-4-(N-succinocarboxamide)-imidazole (R04591, EC 6.3.2.6). Catalysed by phosphoribosylaminoimidazole-succinocarboxamide synthase: TO66_07245.

This pathway is Metabolic pathways - Pseudomonas sp. MRSN12121.
KEGG pathway psem01100
Class: Pathway map
